Chloroalkane and chloroalkene degradation in an organism or community that the file does not name
Subsystem of Lactobacillus_SEED_model (itsamit/BovineGut), a genome-scale metabolic model of an organism or community that the file does not name. It holds 3 reactions and 4 genes.
The model file names no subsystems; reactions are grouped by the subsystem or pathway that their identifiers have in BiGG, VMH, KEGG or MetaCyc, so a group may be only a fragment of its pathway.

- NAD + trans-3-Chloro-2-propene-1-ol ⇌ NADH + H+ + 3-Chloroallyl aldehyde in the cytosol_0. trans-3-Chloro-2-propene-1-ol:NAD+ oxidoreductase (EC 1.1.1.1), encoded by fig|6666666.1104740.peg.1872 or fig|6666666.1104740.peg.721 or fig|6666666.1104740.peg.1532.
- NAD + cis-3-Chloro-2-propene-1-ol ⇌ NADH + H+ + cis-3-Chloroallyl aldehyde in the cytosol_0. cis-3-Chloro-2-propene-1-ol:NAD+ oxidoreductase (EC 1.1.1.1), encoded by fig|6666666.1104740.peg.1532 or fig|6666666.1104740.peg.1872 or fig|6666666.1104740.peg.721.
- H2O + Dichloromethane ⇌ Formaldehyde + 2 H+ + 2 Cl- in the cytosol_0. dichloromethane chloride lyase adding H2O chloride hydrolysing formaldehyde forming (EC 4.5.1.3), encoded by fig|6666666.1104740.peg.1894.

Genes: fig|6666666.1104740.peg.1872, fig|6666666.1104740.peg.721, fig|6666666.1104740.peg.1532, fig|6666666.1104740.peg.1894